One carbon pool by folate in Gallionella capsiferriformans (strain ES-2)
Subsystem of Path2Models BMID000000141931, a genome-scale metabolic model of Gallionella capsiferriformans (strain ES-2). It holds 26 reactions and 26 genes.
The model assigns no subsystems; reactions are grouped by the KEGG pathway of their KEGG reaction, so a group may be only a fragment of its pathway. Arrows are two-way because the pipeline did not curate directions.

1. 5,10-Methylenetetrahydrofolate:dUMP C-methyltransferase, EC 2.1.1.45
   (6R)-5,10-methylenetetrahydrofolate + dUMP ⇌ dTMP + dihydrofolate(2-)  (intracellular)
   Genes: Galf_0419 or MetaCyc_GHXI_433_MONOMER
   KEGG R02101

2. 5,6,7,8-tetrahydrofolate:NAD+ oxidoreductase, EC 1.5.1.3
   H(+) + NADH(2-) + dihydrofolate(2-) ⇌ (6S)-5,6,7,8-tetrahydrofolate + NAD(+)  (intracellular)
   Genes: Galf_0418
   KEGG R00936

3. dihydrofolate:NAD+ oxidoreductase, EC 1.5.1.3
   H(+) + NADH(2-) + folate ⇌ dihydrofolate(2-) + NAD(+)  (intracellular)
   Genes: Galf_0418
   KEGG R02235

4. 5,6,7,8-tetrahydrofolate:NADP+ oxidoreductase, EC 1.5.1.3
   H(+) + dihydrofolate(2-) + NADPH ⇌ NADP(+) + (6S)-5,6,7,8-tetrahydrofolate  (intracellular)
   Genes: Galf_0418 or MetaCyc_GHXI_432_MONOMER
   KEGG R00939

5. dihydrofolate:NADP+ oxidoreductase, EC 1.5.1.3
   H(+) + NADPH + folate ⇌ dihydrofolate(2-) + NADP(+)  (intracellular)
   Genes: Galf_0418
   KEGG R02236

6. 5-methyltetrahydrofolate:NADP+ oxidoreductase, EC 1.5.1.20, 1.7.99.5
   H(+) + (6R)-5,10-methylenetetrahydrofolate + NADPH ⇌ 5-methyltetrahydrofolate(2-) + NADP(+)  (intracellular)
   Genes: Galf_2647
   KEGG R01224

7. 5-Methyltetrahydrofolate:L-homocysteine S-methyltransferase, EC 2.1.1.13, 2.1.1.14
   L-methionine zwitterion + (6S)-5,6,7,8-tetrahydrofolate ⇌ homocysteine zwitterion + 5-methyltetrahydrofolate(2-)  (intracellular)
   Genes: Galf_0065 or Galf_0905 or MetaCyc_GHXI_65_MONOMER
   KEGG R00946

8. 5-methyltetrahydrofolate:NAD+ oxidoreductase, EC 1.5.1.20
   H(+) + NADH(2-) + (6R)-5,10-methylenetetrahydrofolate ⇌ 5-methyltetrahydrofolate(2-) + NAD(+)  (intracellular)
   Genes: Galf_2647 or MetaCyc_GHXI_2707_MONOMER
   KEGG R07168

9. 5-methyltetrahydrofolate:ferredoxin oxidoreductase, EC 1.5.7.1
   2 H(+) + 2 reduced ferredoxin + (6R)-5,10-methylenetetrahydrofolate ⇌ 2 oxidized ferredoxin + 5-methyltetrahydrofolate(2-)  (intracellular)
   Genes: Galf_2647
   KEGG R01217

10. Trimethylsulfonium:tetrahydrofolate N-methyltransferase, EC 2.1.1.19
   H(+) + 5-methyltetrahydrofolate(2-) + dimethyl sulfide ⇌ trimethylsulfonium + (6S)-5,6,7,8-tetrahydrofolate  (intracellular)
   KEGG R02573

11. 10-Formyltetrahydrofolate:5'-phosphoribosylglycinamide formyltransferase, EC 2.1.2.2
   H(+) + N(2)-formyl-N(1)-(5-phospho-D-ribosyl)glycinamide(2-) + (6S)-5,6,7,8-tetrahydrofolate ⇌ 10-formyltetrahydrofolate(2-) + N(1)-(5-phospho-D-ribosyl)glycinamide(1-)  (intracellular)
   Genes: Galf_1708 or Galf_2374 or Galf_2660 or MetaCyc_GHXI_2431_MONOMER
   KEGG R04325

12. 10-Formyltetrahydrofolate:5'-phosphoribosyl-5-amino-4-imidazolecarboxamide formyltransferase, EC 2.1.2.3
   10-formyltetrahydrofolate(2-) + 5-amino-1-(5-phospho-D-ribosyl)imidazole-4-carboxamide(2-) ⇌ 5-formamido-1-(5-phospho-D-ribosyl)imidazole-4-carboxamide(2-) + (6S)-5,6,7,8-tetrahydrofolate  (intracellular)
   Genes: Galf_2660 or Galf_1708 or Galf_2374 or MetaCyc_GHXI_2720_MONOMER
   KEGG R04560

13. 5,10-Methylenetetrahydrofolate:glycine hydroxymethyltransferase, EC 2.1.2.1
   (6R)-5,10-methylenetetrahydrofolate + H2O + glycine ⇌ L-serine + (6S)-5,6,7,8-tetrahydrofolate  (intracellular)
   Genes: Galf_0904 or Galf_2348 or Galf_2804 or MetaCyc_GHXI_930_MONOMER or MetaCyc_GHXI_2405_MONOMER
   KEGG R00945

14. S-aminomethyldihydrolipoylprotein:(6S)-tetrahydrofolate aminomethyltransferase (ammonia-forming), EC 2.1.2.10
   NH4(+) + dihydrolipoylprotein + (6R)-5,10-methylenetetrahydrofolate ⇌ (6S)-5,6,7,8-tetrahydrofolate + S(8)-aminomethyldihydrolipoylprotein  (intracellular)
   Genes: Galf_2804 or Galf_0904 or Galf_2348
   KEGG R04125

15. 10-Formyltetrahydrofolate amidohydrolase, EC 3.5.1.10
   H2O + 10-formyltetrahydrofolate(2-) ⇌ H(+) + formate + (6S)-5,6,7,8-tetrahydrofolate  (intracellular)
   Genes: Galf_0104 or MetaCyc_GHXI_104_MONOMER
   KEGG R00944

16. Formate:tetrahydrofolate ligase (ADP-forming), EC 3.5.4.9, 6.3.4.3
   ATP + formate + (6S)-5,6,7,8-tetrahydrofolate ⇌ 10-formyltetrahydrofolate(2-) + ADP + phosphate  (intracellular)
   Genes: Galf_1708 or Galf_2374 or Galf_2660 or MetaCyc_GHXI_1270_MONOMER
   KEGG R00943

17. 5,10-Methenyltetrahydrofolate 5-hydrolase (decyclizing), EC 3.5.4.9, 6.3.4.3
   H2O + (6R)-5,10-methenyltetrahydrofolate ⇌ H(+) + 10-formyltetrahydrofolate(2-)  (intracellular)
   Genes: Galf_1236 or MetaCyc_GHXI_1270_MONOMER
   KEGG R01655

18. 10-Formyltetrahydrofolate:L-methionyl-tRNA N-formyltransferase, EC 2.1.2.9
   (6S)-5,6,7,8-tetrahydrofolate + N-formylmethionyl-tRNA(fMet) ⇌ 10-formyltetrahydrofolate(2-) + Met-tRNA(Met)  (intracellular)
   Genes: Galf_0023 or Galf_0671
   KEGG R03940

19. R04326, EC 2.1.2.2
   H2O + N(1)-(5-phospho-D-ribosyl)glycinamide(1-) + (6R)-5,10-methenyltetrahydrofolate ⇌ 2 H(+) + N(2)-formyl-N(1)-(5-phospho-D-ribosyl)glycinamide(2-) + (6S)-5,6,7,8-tetrahydrofolate  (intracellular)
   Genes: Galf_1708 or Galf_2374
   KEGG R04326

20. 5,6,7,8-tetrahydrofolate:NAD+ oxidoreductase, EC 1.5.1.3
   2 H(+) + 2 NADH(2-) + folate ⇌ (6S)-5,6,7,8-tetrahydrofolate + 2 NAD(+)  (intracellular)
   Genes: Galf_0418
   KEGG R00937

21. 5,10-methylenetetrahydrofolate:NAD+ oxidoreductase, EC 1.5.1.15, 1.5.1.5
   (6R)-5,10-methylenetetrahydrofolate + NAD(+) ⇌ NADH(2-) + (6R)-5,10-methenyltetrahydrofolate  (intracellular)
   Genes: Galf_1236 or MetaCyc_GHXI_1270_MONOMER
   KEGG R01218

22. 5,10-methylenetetrahydrofolate:NADP+ oxidoreductase, EC 1.5.1.5
   (6R)-5,10-methylenetetrahydrofolate + NADP(+) ⇌ (6R)-5,10-methenyltetrahydrofolate + NADPH  (intracellular)
   Genes: Galf_1236 or MetaCyc_GHXI_1270_MONOMER
   KEGG R01220

23. 5-Formyltetrahydrofolate cyclo-ligase (ADP-forming), EC 6.3.3.2
   H(+) + ATP + 5-Formyltetrahydrofolate ⇌ H(+) + (6R)-5,10-methenyltetrahydrofolate + ADP + phosphate  (intracellular)
   Genes: Galf_2669
   KEGG R02301

24. S-Aminomethyldihydrolipoylprotein:(6S)-tetrahydrofolate aminomethyltransferase (ammonia-forming), EC 2.1.2.10
   H2O + (6R)-5,10-methenyltetrahydrofolate ⇌ H(+) + 5-Formyltetrahydrofolate  (intracellular)
   Genes: Galf_2804
   KEGG R02300

25. 5,6,7,8-tetrahydrofolate:NADP+ oxidoreductase, EC 1.5.1.3
   2 H(+) + 2 NADPH + folate ⇌ 2 NADP(+) + (6S)-5,6,7,8-tetrahydrofolate  (intracellular)
   Genes: Galf_0418
   KEGG R00940

26. 5,10-Methylenetetrahydrofolate:D-alanine 2-hydroxymethyltransferase, EC 2.1.2.7
   D-alanine zwitterion + (6R)-5,10-methylenetetrahydrofolate + H2O ⇌ 2-methylserine zwitterion + (6S)-5,6,7,8-tetrahydrofolate  (intracellular)
   Genes: Galf_0904 or Galf_2348 or Galf_2804
   KEGG R01225